Pyrimidine synthesis in Comamonas testosteroni S44
Subsystem of AGORA2 Comamonas testosteroni S44, a genome-scale metabolic model of Comamonas testosteroni S44, version 2.01. It holds 9 reactions and 20 genes.

1. Carbamoyl-Phosphate Synthase (Glutamine-Hydrolysing), EC 6.3.5.5
   2 ATP + L-glutamine + H2O + Bicarbonate => 2 ADP + Carbamoyl phosphate + L-glutamate + 2 H+ + phosphate  (cytosol)
   Genes: 563045.3.3129_1.peg or 563045.3.3130_4.peg

2. aspartate carbamoyltransferase, EC 2.1.3.2
   L-aspartate + Carbamoyl phosphate => N-Carbamoyl-L-aspartate + H+ + phosphate  (cytosol)
   Genes: 563045.3.4854_5.peg

3. Dihydroorotase, EC 3.5.2.3
   (S)-dihydroorotate + H2O <=> N-Carbamoyl-L-aspartate + H+  (cytosol)
   Genes: 563045.3.3549_6.peg or 563045.3.4855_6.peg

4. CTP Synthase (Glutamine), EC 6.3.4.2
   ATP + L-glutamine + H2O + UTP => ADP + CTP + L-glutamate + 2 H+ + phosphate  (cytosol)
   Genes: 563045.3.1679_19.peg

5. dihydoorotic acid dehydrogenase (quinone8), EC 1.3.5.2
   (S)-dihydroorotate + Ubiquinone-8 => Orotate + Ubiquinol-8  (cytosol)
   Genes: 563045.3.3038_7.peg

6. Orotidine-5-phosphate pyrophosphate phosphoribosyltransferase, EC 2.4.2.10
   Orotate + 5-Phospho-alpha-D-ribose 1-diphosphate => Orotidine 5-phosphate + Diphosphate  (cytosol)
   Genes: 563045.3.4437_13.peg or 563045.3.4551_13.peg

7. Orotidine-5-Phosphate Decarboxylase, EC 4.1.1.23
   H+ + Orotidine 5-phosphate => CO2 + UMP  (cytosol)
   Genes: 563045.3.1753_14.peg

8. dihydroorotic acid (menaquinone-8), EC 1.3.5.2
   (S)-dihydroorotate + Menaquinone 8 => Menaquinol 8 + Orotate  (cytosol)
   Genes: 563045.3.3038_7.peg

9. yUMP synthetase, EC 4.2.1.70
   alpha-D-Ribose 5-phosphate + uracil <=> H2O + Pseudouridine 5-phosphate  (cytosol)
   Genes: ((CTS44_RS19745 or CTS44_RS07620 or CTS44_RS18965) and CTS44_RS05295) or (CTS44_RS14750 and CTS44_RS06810 and CTS44_RS22435 and CTS44_RS06820 and CTS44_RS19225 and CTS44_RS16460)

Genes: 563045.3.4854_5.peg, 563045.3.3129_1.peg, 563045.3.3130_4.peg, 563045.3.1679_19.peg, 563045.3.3038_7.peg, 563045.3.3549_6.peg, 563045.3.4855_6.peg, 563045.3.1753_14.peg, 563045.3.4437_13.peg, 563045.3.4551_13.peg, CTS44_RS19745, CTS44_RS07620, CTS44_RS18965, CTS44_RS05295, CTS44_RS14750, CTS44_RS06810, CTS44_RS22435, CTS44_RS06820, CTS44_RS19225, CTS44_RS16460